# O-Antigen nucleotide sugar biosynthesis - Campylobacter subantarcticus LMG 24377
KEGG pathway csf00541
Organism: Campylobacter subantarcticus LMG 24377 (Prokaryotes > Bacteria > Campylobacterota > Campylobacter)
Derived from the reference map by orthology, which does not show that the pathway is active here.
Class: Metabolism > Glycan biosynthesis and metabolism

CMP-Pse5Ac7Ac biosynthesis, UDP-GlcNAc => CMP-Pse5Ac7Ac (module M01007, complete in this genome):
Step 1: UDP-N-acetyl-alpha-D-glucosamine => UDP-2-acetamido-2,6-dideoxy-beta-L-arabino-hexos-4-ulose. UDP-N-acetyl-alpha-D-glucosamine <=> UDP-2-acetamido-2,6-dideoxy-beta-L-arabino-hexos-4-ulose + H2O (R09697, EC 4.2.1.115). Catalysed by UDP-N-acetylglucosamine 4,6-dehydratase: pseB (CSUB8523_1583).
Step 2: UDP-2-acetamido-2,6-dideoxy-beta-L-arabino-hexos-4-ulose => UDP-4-amino-4,6-dideoxy-N-acetyl-beta-L-altrosamine. UDP-4-amino-4,6-dideoxy-N-acetyl-beta-L-altrosamine + 2-Oxoglutarate <=> UDP-2-acetamido-2,6-dideoxy-beta-L-arabino-hexos-4-ulose + L-Glutamate (R09825, EC 2.6.1.92). Catalysed by UDP-4-amino-4,6-dideoxy-L-N-acetyl-beta-L-altrosamine transaminase: pseC (CSUB8523_1584).
Step 3: UDP-4-amino-4,6-dideoxy-N-acetyl-beta-L-altrosamine => UDP-2,4-bis(acetamido)-2,4,6-trideoxy-beta-L-altropyranose. UDP-4-amino-4,6-dideoxy-N-acetyl-beta-L-altrosamine + Acetyl-CoA <=> UDP-2,4-bis(acetamido)-2,4,6-trideoxy-beta-L-altropyranose + CoA (R09842, EC 2.3.1.202). Catalysed by UDP-4-amino-4,6-dideoxy-N-acetyl-beta-L-altrosamine N-acetyltransferase: pseH (CSUB8523_1600), CSUB8523_1603.
Step 4: UDP-2,4-bis(acetamido)-2,4,6-trideoxy-beta-L-altropyranose => 2,4-Bis(acetamido)-2,4,6-trideoxy-beta-L-altropyranose. UDP-2,4-bis(acetamido)-2,4,6-trideoxy-beta-L-altropyranose + H2O <=> 2,4-Bis(acetamido)-2,4,6-trideoxy-beta-L-altropyranose + UDP (R09834, EC 3.6.1.57). Catalysed by UDP-2,4-diacetamido-2,4,6-trideoxy-beta-L-altropyranose hydrolase: pseG (CSUB8523_1599).
Step 5: 2,4-Bis(acetamido)-2,4,6-trideoxy-beta-L-altropyranose => Pseudaminic acid. 2,4-Bis(acetamido)-2,4,6-trideoxy-beta-L-altropyranose + Phosphoenolpyruvate + H2O <=> Pseudaminic acid + Orthophosphate (R09841, EC 2.5.1.97). Catalysed by pseudaminic acid synthase: pseI (CSUB8523_0173).
Step 6: Pseudaminic acid => CMP-pseudaminic acid. Pseudaminic acid + CTP <=> CMP-pseudaminic acid + Diphosphate (R09843, EC 2.7.7.81). Catalysed by pseudaminic acid cytidylyltransferase: pseF (CSUB8523_1595).

Further reactions:
  UDP-N-acetyl-alpha-D-glucosamine => UDP-2-acetamido-4-dehydro-2,6-dideoxyglucose. UDP-N-acetyl-alpha-D-glucosamine <=> UDP-2-acetamido-4-dehydro-2,6-dideoxyglucose + H2O (R10266, EC 4.2.1.135). Catalysed by UDP-N-acetylglucosamine 4,6-dehydratase: pglF (CSUB8523_1541).
  UDP-2-acetamido-2-deoxy-alpha-D-ribo-hex-3-uluronate => UDP-2-acetamido-3-amino-2,3-dideoxy-alpha-D-glucuronate. UDP-2-acetamido-2-deoxy-alpha-D-ribo-hex-3-uluronate + L-Glutamate <=> UDP-2-acetamido-3-amino-2,3-dideoxy-alpha-D-glucuronate + 2-Oxoglutarate (R10141, EC 2.6.1.98). Catalysed by UDP-2-acetamido-2-deoxy-ribo-hexuluronate aminotransferase: CSUB8523_1342.
  D-Glucose 1-phosphate <=> UDP-glucose. UTP + D-Glucose 1-phosphate <=> Diphosphate + UDP-glucose (R00289, EC 2.7.7.9). Catalysed by UTP--glucose-1-phosphate uridylyltransferase: galU (CSUB8523_0256).
  N-Acetyl-alpha-D-glucosamine 1-phosphate => UDP-N-acetyl-alpha-D-glucosamine. UTP + N-Acetyl-alpha-D-glucosamine 1-phosphate <=> Diphosphate + UDP-N-acetyl-alpha-D-glucosamine (R00416, EC 2.7.7.23). Catalysed by bifunctional UDP-N-acetylglucosamine pyrophosphorylase / glucosamine-1-phosphate N-acetyltransferase: glmU (CSUB8523_1253).

Other genes on the map:
  gne (CSUB8523_1532): UDP-GlcNAc/Glc 4-epimerase [K01784; EC 5.1.3.2]

Modules complete in this genome:
  CMP-KDO biosynthesis, ribulose-5P => CMP-KDO (M00063)
  ADP-LDmanHep biosynthesis, sedoheptulose-7P => ADP-LDmanHep (M00064)
  CMP-Pse5Ac7Ac biosynthesis, UDP-GlcNAc => CMP-Pse5Ac7Ac (M01007)
  UDP-BacNAc4NAc biosynthesis, UDP-GlcNAc => UDP-BacNAc4NAc (M01010)
  CMP-Leg5Ac7Ac biosynthesis, UDP-BacNAc4NAc => CMP-Leg5Ac7Ac (M01011)
